SRR9206145.asm1 (Gibbons-Lab/2021_microbiome_course_data): Alternate Carbon and Nitrogen source, Amines and Polyamines Metabolism
Organism: an organism or community that the file does not name
6 reactions and 1 gene.
The model file names no subsystems; reactions are grouped by the subsystem or pathway that their identifiers have in BiGG, VMH, KEGG or MetaCyc, so a group may be only a fragment of its pathway.

1. Betaine-aldehyde dehydrogenase (BETALDHy), EC 1.2.1.8
   Betaine aldehyde + H2O + Nicotinamide adenine dinucleotide phosphate → Glycine betaine + 2 H+ + Nicotinamide adenine dinucleotide phosphate - reduced  (cytosol)
   Rhea 30067, 30068; KEGG R02566; MetaNetX MNXR96238

2. CHOLINE-SULFATASE-RXN (CHOLSH), EC 3.1.6.6
   Choline sulfate + H2O → Choline + H+ + Sulfate  (cytosol)
   Genes: k141_173_91
   Rhea 20820, 20821; KEGG R01028; MetaNetX MNXR96704

3. Carnitine 3 dehydrogenase (CRNDH)
   L-Carnitine + Nicotinamide adenine dinucleotide → 3 dehydrocarnitine + H+ + Nicotinamide adenine dinucleotide - reduced  (cytosol)

4. 3 oxoacid CoA transferase  Succinyl CoA dehydrocarnitine (OCOAT4)
   3 dehydrocarnitine + Succinyl-CoA → 3 dehydrocarnitine coenzyme A + Succinate  (cytosol)

5. Glycine betaine CoA C acetyltransferase (GLYBACT1r)
   Coenzyme A + 3 dehydrocarnitine coenzyme A ⇌ Acetyl-CoA + Glycine betaine coenzyme A  (cytosol)

6. Glycine betaine CoA thioesterase (GLYBCOAT)
   Glycine betaine coenzyme A + H2O → Coenzyme A + Glycine betaine + H+  (cytosol)